# Cardiolipin Biosynthesis CL(a-13:0/15:0/a-15:0/18:0) (SMP0232126)

Organism: Homo sapiens
Category: Metabolite Pathway / Metabolic

## Summary
Cardiolipin (CL) is an important component of the inner mitochondrial membrane where it constitutes about 20% of the total lipid composition. It is essential for the optimal function of numerous enzymes that are involved in mitochondrial energy metabolism (Wikipedia). Cardiolipin biosynthesis occurs mainly in the mitochondria, but there also exists an alternative synthesis route for CDP-diacylglycerol that takes place in the endoplasmic reticulum. This second route may supplement this pathway. All membrane-localized enzymes are coloured dark green in the image. First, dihydroxyacetone phosphate (or glycerone phosphate) from glycolysis is used by the cytosolic enzyme glycerol-3-phosphate dehydrogenase [NAD(+)] to synthesize sn-glycerol 3-phosphate. Second, the mitochondrial outer membrane enzyme glycerol-3-phosphate acyltransferase esterifies an acyl-group to the sn-1 position of sn-glycerol 3-phosphate to form 1-acyl-sn-glycerol 3-phosphate (lysophosphatidic acid or LPA). Third, the enzyme 1-acyl-sn-glycerol-3-phosphate acyltransferase converts LPA into phosphatidic acid (PA or 1,2-diacyl-sn-glycerol 3-phosphate) by esterifying an acyl-group to the sn-2 position of the glycerol backbone. PA is then transferred to the inner mitochondrial membrane to continue cardiolipin synthesis. Fourth, magnesium-dependent phosphatidate cytidylyltransferase catalyzes the conversion of PA into CDP-diacylglycerol. Fifth, CDP-diacylglycerol--glycerol-3-phosphate 3-phosphatidyltransferase synthesizes phosphatidylglycerophosphate (PGP). Sixth, phosphatidylglycerophosphatase and protein-tyrosine phosphatase dephosphorylates PGP to form phosphatidylglycerol (PG). Last, cardiolipin synthase catalyzes the synthesis of cardiolipin by transferring a phosphatidyl group from a second CDP-diacylglycerol to PG. It requires a divalent metal cation cofactor.

## Proteins
Glycerol-3-phosphate dehydrogenase [NAD(+)], cytoplasmic (GPD1, P21695); 1-Acyl-sn-glycerol-3-phosphate acyltransferase epsilon (AGPAT5, Q9NUQ2); Phosphatidate cytidylyltransferase 2 (CDS2, O95674); CDP-diacylglycerol--glycerol-3-phosphate 3-phosphatidyltransferase, mitochondrial (PGS1, Q32NB8); Phosphatidylglycerophosphatase and protein-tyrosine phosphatase 1 (PTPMT1, Q8WUK0); Cardiolipin synthase (CRLS1, Q9UJA2); Glycerol-3-phosphate acyltransferase

## Genes in the diagram
GPAM

## Metabolites
Anteisotridecanoyl-CoA; Coenzyme A; Cytidine monophosphate; Cytidine triphosphate; Dihydroxyacetone phosphate; Glycerol 3-phosphate; Hydrogen Ion; LysoPA(a-13:0/0:0); NAD; NADH; Pentadecanoyl-CoA; PG(16:0/16:0); Phosphate; Pyrophosphate; Water

## Reactions among these elements
1. Dihydroxyacetone phosphate + NADH => Glycerol 3-phosphate + NAD; catalyst: Glycerol-3-phosphate dehydrogenase [NAD(+)], cytoplasmic (GPD1)
2. Anteisotridecanoyl-CoA + Glycerol 3-phosphate => Coenzyme A + LysoPA(a-13:0/0:0); catalyst: Glycerol-3-phosphate acyltransferase (GPAM)

## References
PMID 16678169, PMID 21173190, PMID 22409430, PMID 18238778, PMID 24549054, PMID 7772607, PMID 14702039, PMID 17974005